Lysine metabolism in an organism or community that the file does not name
Subsystem of P1_A1 (Mvgnu/glyclact), a genome-scale metabolic model of an organism or community that the file does not name. It holds 9 reactions and 3 genes.
The model file names no subsystems; reactions are grouped by the subsystem or pathway that their identifiers have in BiGG, VMH, KEGG or MetaCyc, so a group may be only a fragment of its pathway.

1. L-aminoadipate-semialdehyde dehydrogenase (NADH) (AASAD3), EC 1.2.1.31
   L 2 Aminoadipate 6 semialdehyde + H2O + Nicotinamide adenine dinucleotide => L 2 Aminoadipate + 2 H+ + Nicotinamide adenine dinucleotide - reduced  (cytosol)

2. 2 aminoadipate transaminase (AATA), EC 2.6.1.39
   2 Oxoadipate + L-Glutamate <=> L 2 Aminoadipate + 2-Oxoglutarate  (cytosol)
   Genes: MBNKMGEK_02366

3. 5-aminopentanoate:2-oxoglutarate aminotransferase (APTNAT), EC 2.6.1.48
   5-Aminopentanoate + 2-Oxoglutarate <=> L-Glutamate + 5-Oxopentanoate  (cytosol)

4. Glutarate-semialdehyde:NAD+ oxidoreductase (OXPTNDH), EC 1.2.1.20
   H2O + Nicotinamide adenine dinucleotide + 5-Oxopentanoate <=> Glutarate + 2 H+ + Nicotinamide adenine dinucleotide - reduced  (cytosol)
   Genes: MBNKMGEK_03271

5. Glutaryl-CoA synthetase (GLCOAS), EC 6.2.1.6
   ATP + Coenzyme A + Glutarate => ADP + Glutaryl-CoA mitochondria + Phosphate  (cytosol)

6. Glutaryl-CoA dehydrogenase (citosol) (GLUTCOADHc), EC 1.3.8.6, 1.3.99.7
   Flavin adenine dinucleotide oxidized + Glutaryl-CoA mitochondria + H+ => Crotonoyl-CoA + CO2 + Flavin adenine dinucleotide reduced  (cytosol)

7. Cadaverine aminotranferase (DAPAT)
   1,5-Diaminopentane + 2-Oxoglutarate => L-Glutamate + H2O + H+ + Piperideine  (cytosol)

8. Piperideine dehydrogenase (PPRDNDH), EC 1.5.1
   2 H2O + Nicotinamide adenine dinucleotide + Piperideine => 5-Aminopentanoate + H+ + Nicotinamide adenine dinucleotide - reduced  (cytosol)
   Genes: MBNKMGEK_05616

9. Lysine racemase (LYSRC), EC 5.1.1.5, 5.1.1.9
   L-Lysine <=> D-Lysine  (cytosol)

Genes: MBNKMGEK_02366, MBNKMGEK_03271, MBNKMGEK_05616